A KEGG organism pathway
Organism: Sporosarcina sp. FA9 (Prokaryotes > Bacteria > Bacilli > Sporosarcina)
Genes are placed on KEGG's reference pathway by orthology. The organism may not use every step.
Only part of this genome's gene assignments is listed here.

[Reactions]
Fumarate <=> (S)-Malate. (S)-Malate <=> Fumarate + H2O (R01082, EC 4.2.1.2). Catalysed by fumarate hydratase, class II: fumC (ACP8HH_17245).
Pyruvate => Oxaloacetate. ATP + Pyruvate + HCO3- <=> ADP + Orthophosphate + Oxaloacetate (R00344, EC 6.4.1.1). Catalysed by pyruvate carboxylase: pyc (ACP8HH_05155).
Succinate => Succinyl-CoA. ATP + Succinate + CoA <=> ADP + Orthophosphate + Succinyl-CoA (R00405, EC 6.2.1.5). Catalysed by succinyl-CoA synthetase alpha subunit: sucD (ACP8HH_06595); succinyl-CoA synthetase beta subunit: sucC (ACP8HH_06590).
2-Oxoglutarate => Isocitrate. Isocitrate + NADP+ <=> 2-Oxoglutarate + CO2 + NADPH + H+ (R00267, EC 1.1.1.42). Catalysed by isocitrate dehydrogenase: icd (ACP8HH_11645).
Acetate => Acetyl-CoA. ATP + Acetate + CoA <=> AMP + Diphosphate + Acetyl-CoA (R00235, EC 6.2.1.1). Catalysed by acetyl-CoA synthetase: mbcS (ACP8HH_11755).

Name of this pathway: Carbon fixation pathways in prokaryotes - Sporosarcina sp. FA9
KEGG pathway spoq00720
Class: Metabolism > Energy metabolism
